tetrahydrofolate biosynthesis in an organism or community that the file does not name
Subsystem of output_orthofinder_from_UTI89 (PaulineGHG/aucomana), a genome-scale metabolic model of an organism or community that the file does not name. It holds 3 reactions and 3 genes.

1. dihydrofolate reductase
   a 7,8-dihydrofolate + NADPH + H+ -> a tetrahydrofolate + NADP+  (cytosol)
   Genes: ECIAI1_0050

2. 7,8-dihydropteroate synthase
   (7,8-dihydropterin-6-yl)methyl diphosphate + 4-aminobenzoate -> 7,8-dihydropteroate + diphosphate  (cytosol)
   Genes: ECIAI1_3325

3. bifunctional folylpolyglutamate synthase/dihydrofolate synthase
   L-glutamate + ATP + 7,8-dihydropteroate -> H+ + 7,8-dihydrofolate monoglutamate + phosphate + ADP  (cytosol)
   Genes: ECIAI1_2392